Empty model structure (CompBtBs/COBRAxy): ['Sulfite exchange']
Organism: an organism or community that the file does not name
1 reaction.

Boundary reactions, extracellular, leaves the system: sulfitex.